Cardiolipin Biosynthesis CL(i-14:0/15:0/22:0/i-22:0) (SMP0233085)

Organism: Homo sapiens
Category: Metabolite Pathway / Metabolic

Description:
Cardiolipin (CL) is an important component of the inner mitochondrial membrane where it constitutes about 20% of the total lipid composition. It is essential for the optimal function of numerous enzymes that are involved in mitochondrial energy metabolism (Wikipedia). Cardiolipin biosynthesis occurs mainly in the mitochondria, but there also exists an alternative synthesis route for CDP-diacylglycerol that takes place in the endoplasmic reticulum. This second route may supplement this pathway. All membrane-localized enzymes are coloured dark green in the image. First, dihydroxyacetone phosphate (or glycerone phosphate) from glycolysis is used by the cytosolic enzyme glycerol-3-phosphate dehydrogenase [NAD(+)] to synthesize sn-glycerol 3-phosphate. Second, the mitochondrial outer membrane enzyme glycerol-3-phosphate acyltransferase esterifies an acyl-group to the sn-1 position of sn-glycerol 3-phosphate to form 1-acyl-sn-glycerol 3-phosphate (lysophosphatidic acid or LPA). Third, the enzyme 1-acyl-sn-glycerol-3-phosphate acyltransferase converts LPA into phosphatidic acid (PA or 1,2-diacyl-sn-glycerol 3-phosphate) by esterifying an acyl-group to the sn-2 position of the glycerol backbone. PA is then transferred to the inner mitochondrial membrane to continue cardiolipin synthesis. Fourth, magnesium-dependent phosphatidate cytidylyltransferase catalyzes the conversion of PA into CDP-diacylglycerol. Fifth, CDP-diacylglycerol--glycerol-3-phosphate 3-phosphatidyltransferase synthesizes phosphatidylglycerophosphate (PGP). Sixth, phosphatidylglycerophosphatase and protein-tyrosine phosphatase dephosphorylates PGP to form phosphatidylglycerol (PG). Last, cardiolipin synthase catalyzes the synthesis of cardiolipin by transferring a phosphatidyl group from a second CDP-diacylglycerol to PG. It requires a divalent metal cation cofactor.

Reactions among these elements:
1. Dihydroxyacetone phosphate + NADH => Glycerol 3-phosphate + NAD; catalysed by Glycerol-3-phosphate dehydrogenase [NAD(+)], cytoplasmic (GPD1)
2. Isotetradecanoyl-CoA + Glycerol 3-phosphate => Coenzyme A + LysoPA(i-14:0/0:0); catalysed by Glycerol-3-phosphate acyltransferase (GPAM)

Proteins:
Glycerol-3-phosphate dehydrogenase [NAD(+)], cytoplasmic (GPD1, P21695); 1-Acyl-sn-glycerol-3-phosphate acyltransferase epsilon (AGPAT5, Q9NUQ2); Phosphatidate cytidylyltransferase 2 (CDS2, O95674); CDP-diacylglycerol--glycerol-3-phosphate 3-phosphatidyltransferase, mitochondrial (PGS1, Q32NB8); Phosphatidylglycerophosphatase and protein-tyrosine phosphatase 1 (PTPMT1, Q8WUK0); Cardiolipin synthase (CRLS1, Q9UJA2); Glycerol-3-phosphate acyltransferase

Genes in the diagram:
GPAM

Metabolites:
Coenzyme A; Cytidine monophosphate; Cytidine triphosphate; Dihydroxyacetone phosphate; Glycerol 3-phosphate; Hydrogen Ion; Isotetradecanoyl-CoA; LysoPA(i-14:0/0:0); NAD; NADH; Pentadecanoyl-CoA; PG(16:0/16:0); Phosphate; Pyrophosphate; Water

References:
PMID 16678169, PMID 21173190, PMID 22409430, PMID 16460752, PMID 24549054, PMID 7772607, PMID 14702039, PMID 17974005